PEP-dependent transporter in Escherichia coli str. K-12 substr. MG1655
Subsystem of Published model iJR904, a genome-scale metabolic model of Escherichia coli str. K-12 substr. MG1655. It holds 1 reaction and 5 genes.
The model file names no subsystems; reactions are grouped by the subsystem or pathway that their identifiers have in BiGG, VMH, KEGG or MetaCyc, so a group may be only a fragment of its pathway.

- Phosphoenolpyruvate [cytosol] + D-Sorbitol [extraorganism] => Pyruvate [cytosol] + D-Sorbitol 6-phosphate [cytosol]. D-sorbitol transport via PEP:Pyr PTS, encoded by srlE [b2703] and ptsH [b2415] and srlA [b2702] and ptsI [b2416] and srlB [b2704].

Genes: srlE, ptsH, srlA, ptsI, srlB